# Apolipoprotein E (gene APOE, UniProt P02649, HMDBP01986, locus 19q13.2); also called Apo-E (part 30 of 36)

Organism: Homo sapiens

## Associated metabolites
TG(20:3n6/22:2(13Z,16Z)/18:3(9Z,12Z,15Z)) (PMID 22347399); TG(20:3n6/22:2(13Z,16Z)/18:4(6Z,9Z,12Z,15Z)) (PMID 22347399); TG(20:3n6/22:2(13Z,16Z)/20:4(8Z,11Z,14Z,17Z)) (PMID 22347399); TG(20:3n6/22:2(13Z,16Z)/20:5(5Z,8Z,11Z,14Z,17Z)) (PMID 22347399); TG(20:3n6/22:2(13Z,16Z)/22:5(7Z,10Z,13Z,16Z,19Z)) (PMID 22347399); TG(20:3n6/22:2(13Z,16Z)/22:6(4Z,7Z,10Z,13Z,16Z,19Z)) (PMID 22347399); TG(20:3n6/22:2(13Z,16Z)/O-18:0) (PMID 22347399); TG(20:3n6/22:4(7Z,10Z,13Z,16Z)/20:3n6) (PMID 22347399); TG(20:3n6/22:4(7Z,10Z,13Z,16Z)/20:4(5Z,8Z,11Z,14Z)) (PMID 22347399); TG(20:3n6/22:4(7Z,10Z,13Z,16Z)/22:2(13Z,16Z)) (PMID 22347399); TG(20:3n6/22:4(7Z,10Z,13Z,16Z)/22:4(7Z,10Z,13Z,16Z)) (PMID 22347399); TG(20:3n6/22:4(7Z,10Z,13Z,16Z)/22:5(4Z,7Z,10Z,13Z,16Z)) (PMID 22347399); TG(20:3n6/22:4(7Z,10Z,13Z,16Z)/18:3(9Z,12Z,15Z)) (PMID 22347399); TG(20:3n6/22:4(7Z,10Z,13Z,16Z)/18:4(6Z,9Z,12Z,15Z)) (PMID 22347399); TG(20:3n6/22:4(7Z,10Z,13Z,16Z)/20:4(8Z,11Z,14Z,17Z)) (PMID 22347399); TG(20:3n6/22:4(7Z,10Z,13Z,16Z)/20:5(5Z,8Z,11Z,14Z,17Z)) (PMID 22347399); TG(20:3n6/22:4(7Z,10Z,13Z,16Z)/22:5(7Z,10Z,13Z,16Z,19Z)) (PMID 22347399); TG(20:3n6/22:4(7Z,10Z,13Z,16Z)/22:6(4Z,7Z,10Z,13Z,16Z,19Z)) (PMID 22347399); TG(20:3n6/22:4(7Z,10Z,13Z,16Z)/O-18:0) (PMID 22347399); TG(20:3n6/22:5(4Z,7Z,10Z,13Z,16Z)/20:3n6) (PMID 22347399); TG(20:3n6/22:5(4Z,7Z,10Z,13Z,16Z)/20:4(5Z,8Z,11Z,14Z)) (PMID 22347399); TG(20:3n6/22:5(4Z,7Z,10Z,13Z,16Z)/22:2(13Z,16Z)) (PMID 22347399); TG(20:3n6/22:5(4Z,7Z,10Z,13Z,16Z)/22:4(7Z,10Z,13Z,16Z)) (PMID 22347399); TG(20:3n6/22:5(4Z,7Z,10Z,13Z,16Z)/22:5(4Z,7Z,10Z,13Z,16Z)) (PMID 22347399); TG(20:3n6/22:5(4Z,7Z,10Z,13Z,16Z)/18:3(9Z,12Z,15Z)) (PMID 22347399); TG(20:3n6/22:5(4Z,7Z,10Z,13Z,16Z)/18:4(6Z,9Z,12Z,15Z)) (PMID 22347399); TG(20:3n6/22:5(4Z,7Z,10Z,13Z,16Z)/20:4(8Z,11Z,14Z,17Z)) (PMID 22347399); TG(20:3n6/22:5(4Z,7Z,10Z,13Z,16Z)/20:5(5Z,8Z,11Z,14Z,17Z)) (PMID 22347399); TG(20:3n6/22:5(4Z,7Z,10Z,13Z,16Z)/22:5(7Z,10Z,13Z,16Z,19Z)) (PMID 22347399); TG(20:3n6/22:5(4Z,7Z,10Z,13Z,16Z)/22:6(4Z,7Z,10Z,13Z,16Z,19Z)) (PMID 22347399); TG(20:3n6/22:5(4Z,7Z,10Z,13Z,16Z)/O-18:0) (PMID 22347399); TG(20:3n6/18:3(9Z,12Z,15Z)/20:3n6) (PMID 22347399); TG(20:3n6/18:3(9Z,12Z,15Z)/20:4(5Z,8Z,11Z,14Z)) (PMID 22347399); TG(20:3n6/18:3(9Z,12Z,15Z)/22:2(13Z,16Z)) (PMID 22347399); TG(20:3n6/18:3(9Z,12Z,15Z)/22:4(7Z,10Z,13Z,16Z)) (PMID 22347399); TG(20:3n6/18:3(9Z,12Z,15Z)/22:5(4Z,7Z,10Z,13Z,16Z)) (PMID 22347399); TG(20:3n6/18:3(9Z,12Z,15Z)/18:3(9Z,12Z,15Z)) (PMID 22347399); TG(20:3n6/18:3(9Z,12Z,15Z)/18:4(6Z,9Z,12Z,15Z)) (PMID 22347399); TG(20:3n6/18:3(9Z,12Z,15Z)/20:4(8Z,11Z,14Z,17Z)) (PMID 22347399); TG(20:3n6/18:3(9Z,12Z,15Z)/20:5(5Z,8Z,11Z,14Z,17Z)) (PMID 22347399); TG(20:3n6/18:3(9Z,12Z,15Z)/22:5(7Z,10Z,13Z,16Z,19Z)) (PMID 22347399); TG(20:3n6/18:3(9Z,12Z,15Z)/22:6(4Z,7Z,10Z,13Z,16Z,19Z)) (PMID 22347399); TG(20:3n6/18:3(9Z,12Z,15Z)/O-18:0) (PMID 22347399); TG(20:3n6/18:4(6Z,9Z,12Z,15Z)/20:3n6) (PMID 22347399); TG(20:3n6/18:4(6Z,9Z,12Z,15Z)/20:4(5Z,8Z,11Z,14Z)) (PMID 22347399); TG(20:3n6/18:4(6Z,9Z,12Z,15Z)/22:2(13Z,16Z)) (PMID 22347399); TG(20:3n6/18:4(6Z,9Z,12Z,15Z)/22:4(7Z,10Z,13Z,16Z)) (PMID 22347399); TG(20:3n6/18:4(6Z,9Z,12Z,15Z)/22:5(4Z,7Z,10Z,13Z,16Z)) (PMID 22347399); TG(20:3n6/18:4(6Z,9Z,12Z,15Z)/18:3(9Z,12Z,15Z)) (PMID 22347399); TG(20:3n6/18:4(6Z,9Z,12Z,15Z)/18:4(6Z,9Z,12Z,15Z)) (PMID 22347399); TG(20:3n6/18:4(6Z,9Z,12Z,15Z)/20:4(8Z,11Z,14Z,17Z)) (PMID 22347399); TG(20:3n6/18:4(6Z,9Z,12Z,15Z)/20:5(5Z,8Z,11Z,14Z,17Z)) (PMID 22347399); TG(20:3n6/18:4(6Z,9Z,12Z,15Z)/22:5(7Z,10Z,13Z,16Z,19Z)) (PMID 22347399); TG(20:3n6/18:4(6Z,9Z,12Z,15Z)/22:6(4Z,7Z,10Z,13Z,16Z,19Z)) (PMID 22347399); TG(20:3n6/18:4(6Z,9Z,12Z,15Z)/O-18:0) (PMID 22347399); TG(20:3n6/20:4(8Z,11Z,14Z,17Z)/20:3n6) (PMID 22347399); TG(20:3n6/20:4(8Z,11Z,14Z,17Z)/20:4(5Z,8Z,11Z,14Z)) (PMID 22347399); TG(20:3n6/20:4(8Z,11Z,14Z,17Z)/22:2(13Z,16Z)) (PMID 22347399); TG(20:3n6/20:4(8Z,11Z,14Z,17Z)/22:4(7Z,10Z,13Z,16Z)) (PMID 22347399); TG(20:3n6/20:4(8Z,11Z,14Z,17Z)/22:5(4Z,7Z,10Z,13Z,16Z)) (PMID 22347399); TG(20:3n6/20:4(8Z,11Z,14Z,17Z)/18:3(9Z,12Z,15Z)) (PMID 22347399); TG(20:3n6/20:4(8Z,11Z,14Z,17Z)/18:4(6Z,9Z,12Z,15Z)) (PMID 22347399); TG(20:3n6/20:4(8Z,11Z,14Z,17Z)/20:4(8Z,11Z,14Z,17Z)) (PMID 22347399); TG(20:3n6/20:4(8Z,11Z,14Z,17Z)/20:5(5Z,8Z,11Z,14Z,17Z)) (PMID 22347399); TG(20:3n6/20:4(8Z,11Z,14Z,17Z)/22:5(7Z,10Z,13Z,16Z,19Z)) (PMID 22347399); TG(20:3n6/20:4(8Z,11Z,14Z,17Z)/22:6(4Z,7Z,10Z,13Z,16Z,19Z)) (PMID 22347399); TG(20:3n6/20:4(8Z,11Z,14Z,17Z)/O-18:0) (PMID 22347399); TG(20:3n6/20:5(5Z,8Z,11Z,14Z,17Z)/20:3n6) (PMID 22347399); TG(20:3n6/20:5(5Z,8Z,11Z,14Z,17Z)/20:4(5Z,8Z,11Z,14Z)) (PMID 22347399); TG(20:3n6/20:5(5Z,8Z,11Z,14Z,17Z)/22:2(13Z,16Z)) (PMID 22347399); TG(20:3n6/20:5(5Z,8Z,11Z,14Z,17Z)/22:4(7Z,10Z,13Z,16Z)) (PMID 22347399); TG(20:3n6/20:5(5Z,8Z,11Z,14Z,17Z)/22:5(4Z,7Z,10Z,13Z,16Z)) (PMID 22347399); TG(20:3n6/20:5(5Z,8Z,11Z,14Z,17Z)/18:3(9Z,12Z,15Z)) (PMID 22347399); TG(20:3n6/20:5(5Z,8Z,11Z,14Z,17Z)/18:4(6Z,9Z,12Z,15Z)) (PMID 22347399); TG(20:3n6/20:5(5Z,8Z,11Z,14Z,17Z)/20:4(8Z,11Z,14Z,17Z)) (PMID 22347399); TG(20:3n6/20:5(5Z,8Z,11Z,14Z,17Z)/20:5(5Z,8Z,11Z,14Z,17Z)) (PMID 22347399); TG(20:3n6/20:5(5Z,8Z,11Z,14Z,17Z)/22:5(7Z,10Z,13Z,16Z,19Z)) (PMID 22347399); TG(20:3n6/20:5(5Z,8Z,11Z,14Z,17Z)/22:6(4Z,7Z,10Z,13Z,16Z,19Z)) (PMID 22347399); TG(20:3n6/20:5(5Z,8Z,11Z,14Z,17Z)/O-18:0) (PMID 22347399); TG(20:3n6/22:5(7Z,10Z,13Z,16Z,19Z)/20:3n6) (PMID 22347399); TG(20:3n6/22:5(7Z,10Z,13Z,16Z,19Z)/20:4(5Z,8Z,11Z,14Z)) (PMID 22347399); TG(20:3n6/22:5(7Z,10Z,13Z,16Z,19Z)/22:2(13Z,16Z)) (PMID 22347399); TG(20:3n6/22:5(7Z,10Z,13Z,16Z,19Z)/22:4(7Z,10Z,13Z,16Z)) (PMID 22347399); TG(20:3n6/22:5(7Z,10Z,13Z,16Z,19Z)/22:5(4Z,7Z,10Z,13Z,16Z)) (PMID 22347399); TG(20:3n6/22:5(7Z,10Z,13Z,16Z,19Z)/18:3(9Z,12Z,15Z)) (PMID 22347399); TG(20:3n6/22:5(7Z,10Z,13Z,16Z,19Z)/18:4(6Z,9Z,12Z,15Z)) (PMID 22347399); TG(20:3n6/22:5(7Z,10Z,13Z,16Z,19Z)/20:4(8Z,11Z,14Z,17Z)) (PMID 22347399); TG(20:3n6/22:5(7Z,10Z,13Z,16Z,19Z)/20:5(5Z,8Z,11Z,14Z,17Z)) (PMID 22347399); TG(20:3n6/22:5(7Z,10Z,13Z,16Z,19Z)/22:5(7Z,10Z,13Z,16Z,19Z)) (PMID 22347399); TG(20:3n6/22:5(7Z,10Z,13Z,16Z,19Z)/22:6(4Z,7Z,10Z,13Z,16Z,19Z)) (PMID 22347399); TG(20:3n6/22:5(7Z,10Z,13Z,16Z,19Z)/O-18:0) (PMID 22347399); TG(20:3n6/22:6(4Z,7Z,10Z,13Z,16Z,19Z)/20:3n6) (PMID 22347399); TG(20:3n6/22:6(4Z,7Z,10Z,13Z,16Z,19Z)/20:4(5Z,8Z,11Z,14Z)) (PMID 22347399); TG(20:3n6/22:6(4Z,7Z,10Z,13Z,16Z,19Z)/22:2(13Z,16Z)) (PMID 22347399); TG(20:3n6/22:6(4Z,7Z,10Z,13Z,16Z,19Z)/22:4(7Z,10Z,13Z,16Z)) (PMID 22347399); TG(20:3n6/22:6(4Z,7Z,10Z,13Z,16Z,19Z)/22:5(4Z,7Z,10Z,13Z,16Z)) (PMID 22347399); TG(20:3n6/22:6(4Z,7Z,10Z,13Z,16Z,19Z)/18:3(9Z,12Z,15Z)) (PMID 22347399); TG(20:3n6/22:6(4Z,7Z,10Z,13Z,16Z,19Z)/18:4(6Z,9Z,12Z,15Z)) (PMID 22347399); TG(20:3n6/22:6(4Z,7Z,10Z,13Z,16Z,19Z)/20:4(8Z,11Z,14Z,17Z)) (PMID 22347399); TG(20:3n6/22:6(4Z,7Z,10Z,13Z,16Z,19Z)/20:5(5Z,8Z,11Z,14Z,17Z)) (PMID 22347399); TG(20:3n6/22:6(4Z,7Z,10Z,13Z,16Z,19Z)/22:5(7Z,10Z,13Z,16Z,19Z)) (PMID 22347399); TG(20:3n6/22:6(4Z,7Z,10Z,13Z,16Z,19Z)/22:6(4Z,7Z,10Z,13Z,16Z,19Z)) (PMID 22347399); TG(20:3n6/22:6(4Z,7Z,10Z,13Z,16Z,19Z)/O-18:0) (PMID 22347399); TG(20:3n6/O-18:0/20:3n6) (PMID 22347399); TG(20:3n6/O-18:0/20:4(5Z,8Z,11Z,14Z)) (PMID 22347399); TG(20:3n6/O-18:0/22:2(13Z,16Z)) (PMID 22347399); TG(20:3n6/O-18:0/22:4(7Z,10Z,13Z,16Z)) (PMID 22347399); TG(20:3n6/O-18:0/22:5(4Z,7Z,10Z,13Z,16Z)) (PMID 22347399); TG(20:3n6/O-18:0/18:3(9Z,12Z,15Z)) (PMID 22347399); TG(20:3n6/O-18:0/18:4(6Z,9Z,12Z,15Z)) (PMID 22347399); TG(20:3n6/O-18:0/20:4(8Z,11Z,14Z,17Z)) (PMID 22347399); TG(20:3n6/O-18:0/20:5(5Z,8Z,11Z,14Z,17Z)) (PMID 22347399); TG(20:3n6/O-18:0/22:5(7Z,10Z,13Z,16Z,19Z)) (PMID 22347399); TG(20:3n6/O-18:0/22:6(4Z,7Z,10Z,13Z,16Z,19Z)) (PMID 22347399); TG(20:4(5Z,8Z,11Z,14Z)/14:0/22:2(13Z,16Z)) (PMID 22347399); TG(20:4(5Z,8Z,11Z,14Z)/14:0/22:4(7Z,10Z,13Z,16Z)) (PMID 22347399); TG(20:4(5Z,8Z,11Z,14Z)/14:0/22:5(4Z,7Z,10Z,13Z,16Z)) (PMID 22347399); TG(20:4(5Z,8Z,11Z,14Z)/14:0/18:4(6Z,9Z,12Z,15Z)) (PMID 22347399); TG(20:4(5Z,8Z,11Z,14Z)/14:0/20:4(8Z,11Z,14Z,17Z)) (PMID 22347399); TG(20:4(5Z,8Z,11Z,14Z)/14:0/20:5(5Z,8Z,11Z,14Z,17Z)) (PMID 22347399); TG(20:4(5Z,8Z,11Z,14Z)/14:0/22:5(7Z,10Z,13Z,16Z,19Z)) (PMID 22347399); TG(20:4(5Z,8Z,11Z,14Z)/14:0/22:6(4Z,7Z,10Z,13Z,16Z,19Z)) (PMID 22347399); TG(20:4(5Z,8Z,11Z,14Z)/14:0/O-18:0) (PMID 22347399); TG(20:4(5Z,8Z,11Z,14Z)/15:0/20:4(5Z,8Z,11Z,14Z)) (PMID 22347399); TG(20:4(5Z,8Z,11Z,14Z)/15:0/22:2(13Z,16Z)) (PMID 22347399); TG(20:4(5Z,8Z,11Z,14Z)/15:0/22:4(7Z,10Z,13Z,16Z)) (PMID 22347399); TG(20:4(5Z,8Z,11Z,14Z)/15:0/22:5(4Z,7Z,10Z,13Z,16Z)) (PMID 22347399); TG(20:4(5Z,8Z,11Z,14Z)/15:0/18:3(9Z,12Z,15Z)) (PMID 22347399); TG(20:4(5Z,8Z,11Z,14Z)/15:0/18:4(6Z,9Z,12Z,15Z)) (PMID 22347399); TG(20:4(5Z,8Z,11Z,14Z)/15:0/20:4(8Z,11Z,14Z,17Z)) (PMID 22347399); TG(20:4(5Z,8Z,11Z,14Z)/15:0/20:5(5Z,8Z,11Z,14Z,17Z)) (PMID 22347399); TG(20:4(5Z,8Z,11Z,14Z)/15:0/22:5(7Z,10Z,13Z,16Z,19Z)) (PMID 22347399); TG(20:4(5Z,8Z,11Z,14Z)/15:0/22:6(4Z,7Z,10Z,13Z,16Z,19Z)) (PMID 22347399); TG(20:4(5Z,8Z,11Z,14Z)/15:0/O-18:0) (PMID 22347399); TG(20:4(5Z,8Z,11Z,14Z)/16:0/20:4(5Z,8Z,11Z,14Z)) (PMID 22347399); TG(20:4(5Z,8Z,11Z,14Z)/16:0/22:2(13Z,16Z)) (PMID 22347399); TG(20:4(5Z,8Z,11Z,14Z)/16:0/22:4(7Z,10Z,13Z,16Z)) (PMID 22347399); TG(20:4(5Z,8Z,11Z,14Z)/16:0/22:5(4Z,7Z,10Z,13Z,16Z)) (PMID 22347399); TG(20:4(5Z,8Z,11Z,14Z)/16:0/18:4(6Z,9Z,12Z,15Z)) (PMID 22347399); TG(20:4(5Z,8Z,11Z,14Z)/16:0/20:4(8Z,11Z,14Z,17Z)) (PMID 22347399); TG(20:4(5Z,8Z,11Z,14Z)/16:0/20:5(5Z,8Z,11Z,14Z,17Z)) (PMID 22347399); TG(20:4(5Z,8Z,11Z,14Z)/16:0/22:5(7Z,10Z,13Z,16Z,19Z)) (PMID 22347399); TG(20:4(5Z,8Z,11Z,14Z)/16:0/O-18:0) (PMID 22347399); TG(20:4(5Z,8Z,11Z,14Z)/18:0/20:4(5Z,8Z,11Z,14Z)) (PMID 22347399); TG(20:4(5Z,8Z,11Z,14Z)/18:0/22:2(13Z,16Z)) (PMID 22347399); TG(20:4(5Z,8Z,11Z,14Z)/18:0/22:4(7Z,10Z,13Z,16Z)) (PMID 22347399); TG(20:4(5Z,8Z,11Z,14Z)/18:0/22:5(4Z,7Z,10Z,13Z,16Z)) (PMID 22347399); TG(20:4(5Z,8Z,11Z,14Z)/18:0/18:4(6Z,9Z,12Z,15Z)) (PMID 22347399); TG(20:4(5Z,8Z,11Z,14Z)/18:0/20:4(8Z,11Z,14Z,17Z)) (PMID 22347399); TG(20:4(5Z,8Z,11Z,14Z)/18:0/20:5(5Z,8Z,11Z,14Z,17Z)) (PMID 22347399); TG(20:4(5Z,8Z,11Z,14Z)/18:0/22:5(7Z,10Z,13Z,16Z,19Z)) (PMID 22347399); TG(20:4(5Z,8Z,11Z,14Z)/18:0/22:6(4Z,7Z,10Z,13Z,16Z,19Z)) (PMID 22347399); TG(20:4(5Z,8Z,11Z,14Z)/18:0/O-18:0) (PMID 22347399); TG(20:4(5Z,8Z,11Z,14Z)/20:0/20:4(5Z,8Z,11Z,14Z)) (PMID 22347399); TG(20:4(5Z,8Z,11Z,14Z)/20:0/22:2(13Z,16Z)) (PMID 22347399); TG(20:4(5Z,8Z,11Z,14Z)/20:0/22:4(7Z,10Z,13Z,16Z)) (PMID 22347399); TG(20:4(5Z,8Z,11Z,14Z)/20:0/22:5(4Z,7Z,10Z,13Z,16Z)) (PMID 22347399); TG(20:4(5Z,8Z,11Z,14Z)/20:0/18:3(9Z,12Z,15Z)) (PMID 22347399); TG(20:4(5Z,8Z,11Z,14Z)/20:0/18:4(6Z,9Z,12Z,15Z)) (PMID 22347399); TG(20:4(5Z,8Z,11Z,14Z)/20:0/20:4(8Z,11Z,14Z,17Z)) (PMID 22347399); TG(20:4(5Z,8Z,11Z,14Z)/20:0/20:5(5Z,8Z,11Z,14Z,17Z)) (PMID 22347399); TG(20:4(5Z,8Z,11Z,14Z)/20:0/22:5(7Z,10Z,13Z,16Z,19Z)) (PMID 22347399); TG(20:4(5Z,8Z,11Z,14Z)/20:0/22:6(4Z,7Z,10Z,13Z,16Z,19Z)) (PMID 22347399); TG(20:4(5Z,8Z,11Z,14Z)/20:0/O-18:0) (PMID 22347399); TG(20:4(5Z,8Z,11Z,14Z)/22:0/20:4(5Z,8Z,11Z,14Z)) (PMID 22347399); TG(20:4(5Z,8Z,11Z,14Z)/22:0/22:2(13Z,16Z)) (PMID 22347399); TG(20:4(5Z,8Z,11Z,14Z)/22:0/22:4(7Z,10Z,13Z,16Z)) (PMID 22347399); TG(20:4(5Z,8Z,11Z,14Z)/22:0/22:5(4Z,7Z,10Z,13Z,16Z)) (PMID 22347399); TG(20:4(5Z,8Z,11Z,14Z)/22:0/18:3(9Z,12Z,15Z)) (PMID 22347399); TG(20:4(5Z,8Z,11Z,14Z)/22:0/18:4(6Z,9Z,12Z,15Z)) (PMID 22347399); TG(20:4(5Z,8Z,11Z,14Z)/22:0/20:4(8Z,11Z,14Z,17Z)) (PMID 22347399); TG(20:4(5Z,8Z,11Z,14Z)/22:0/20:5(5Z,8Z,11Z,14Z,17Z)) (PMID 22347399); TG(20:4(5Z,8Z,11Z,14Z)/22:0/22:5(7Z,10Z,13Z,16Z,19Z)) (PMID 22347399); TG(20:4(5Z,8Z,11Z,14Z)/22:0/22:6(4Z,7Z,10Z,13Z,16Z,19Z)) (PMID 22347399); TG(20:4(5Z,8Z,11Z,14Z)/22:0/O-18:0) (PMID 22347399); TG(20:4(5Z,8Z,11Z,14Z)/24:0/20:4(5Z,8Z,11Z,14Z)) (PMID 22347399); TG(20:4(5Z,8Z,11Z,14Z)/24:0/22:2(13Z,16Z)) (PMID 22347399); TG(20:4(5Z,8Z,11Z,14Z)/24:0/22:4(7Z,10Z,13Z,16Z)) (PMID 22347399); TG(20:4(5Z,8Z,11Z,14Z)/24:0/22:5(4Z,7Z,10Z,13Z,16Z)) (PMID 22347399); TG(20:4(5Z,8Z,11Z,14Z)/24:0/18:3(9Z,12Z,15Z)) (PMID 22347399); TG(20:4(5Z,8Z,11Z,14Z)/24:0/18:4(6Z,9Z,12Z,15Z)) (PMID 22347399); TG(20:4(5Z,8Z,11Z,14Z)/24:0/20:4(8Z,11Z,14Z,17Z)) (PMID 22347399); TG(20:4(5Z,8Z,11Z,14Z)/24:0/20:5(5Z,8Z,11Z,14Z,17Z)) (PMID 22347399); TG(20:4(5Z,8Z,11Z,14Z)/24:0/22:5(7Z,10Z,13Z,16Z,19Z)) (PMID 22347399); TG(20:4(5Z,8Z,11Z,14Z)/24:0/22:6(4Z,7Z,10Z,13Z,16Z,19Z)) (PMID 22347399); TG(20:4(5Z,8Z,11Z,14Z)/24:0/O-18:0) (PMID 22347399); TG(20:4(5Z,8Z,11Z,14Z)/14:1(9Z)/20:4(5Z,8Z,11Z,14Z)) (PMID 22347399); TG(20:4(5Z,8Z,11Z,14Z)/14:1(9Z)/22:2(13Z,16Z)) (PMID 22347399); TG(20:4(5Z,8Z,11Z,14Z)/14:1(9Z)/22:4(7Z,10Z,13Z,16Z)) (PMID 22347399); TG(20:4(5Z,8Z,11Z,14Z)/14:1(9Z)/22:5(4Z,7Z,10Z,13Z,16Z)) (PMID 22347399); TG(20:4(5Z,8Z,11Z,14Z)/14:1(9Z)/18:3(9Z,12Z,15Z)) (PMID 22347399); TG(20:4(5Z,8Z,11Z,14Z)/14:1(9Z)/18:4(6Z,9Z,12Z,15Z)) (PMID 22347399); TG(20:4(5Z,8Z,11Z,14Z)/14:1(9Z)/20:4(8Z,11Z,14Z,17Z)) (PMID 22347399); TG(20:4(5Z,8Z,11Z,14Z)/14:1(9Z)/20:5(5Z,8Z,11Z,14Z,17Z)) (PMID 22347399); TG(20:4(5Z,8Z,11Z,14Z)/14:1(9Z)/22:5(7Z,10Z,13Z,16Z,19Z)) (PMID 22347399); TG(20:4(5Z,8Z,11Z,14Z)/14:1(9Z)/22:6(4Z,7Z,10Z,13Z,16Z,19Z)) (PMID 22347399); TG(20:4(5Z,8Z,11Z,14Z)/14:1(9Z)/O-18:0) (PMID 22347399); TG(20:4(5Z,8Z,11Z,14Z)/16:1(9Z)/20:4(5Z,8Z,11Z,14Z)) (PMID 22347399); TG(20:4(5Z,8Z,11Z,14Z)/16:1(9Z)/22:2(13Z,16Z)) (PMID 22347399); TG(20:4(5Z,8Z,11Z,14Z)/16:1(9Z)/22:4(7Z,10Z,13Z,16Z)) (PMID 22347399); TG(20:4(5Z,8Z,11Z,14Z)/16:1(9Z)/22:5(4Z,7Z,10Z,13Z,16Z)) (PMID 22347399); TG(20:4(5Z,8Z,11Z,14Z)/16:1(9Z)/18:3(9Z,12Z,15Z)) (PMID 22347399); TG(20:4(5Z,8Z,11Z,14Z)/16:1(9Z)/18:4(6Z,9Z,12Z,15Z)) (PMID 22347399); TG(20:4(5Z,8Z,11Z,14Z)/16:1(9Z)/20:4(8Z,11Z,14Z,17Z)) (PMID 22347399); TG(20:4(5Z,8Z,11Z,14Z)/16:1(9Z)/20:5(5Z,8Z,11Z,14Z,17Z)) (PMID 22347399); TG(20:4(5Z,8Z,11Z,14Z)/16:1(9Z)/22:5(7Z,10Z,13Z,16Z,19Z)) (PMID 22347399); TG(20:4(5Z,8Z,11Z,14Z)/16:1(9Z)/22:6(4Z,7Z,10Z,13Z,16Z,19Z)) (PMID 22347399); TG(20:4(5Z,8Z,11Z,14Z)/16:1(9Z)/O-18:0) (PMID 22347399); TG(20:4(5Z,8Z,11Z,14Z)/18:1(11Z)/22:2(13Z,16Z)) (PMID 22347399); TG(20:4(5Z,8Z,11Z,14Z)/18:1(11Z)/22:4(7Z,10Z,13Z,16Z)) (PMID 22347399); TG(20:4(5Z,8Z,11Z,14Z)/18:1(11Z)/22:5(4Z,7Z,10Z,13Z,16Z)) (PMID 22347399); TG(20:4(5Z,8Z,11Z,14Z)/18:1(11Z)/18:3(9Z,12Z,15Z)) (PMID 22347399); TG(20:4(5Z,8Z,11Z,14Z)/18:1(11Z)/18:4(6Z,9Z,12Z,15Z)) (PMID 22347399); TG(20:4(5Z,8Z,11Z,14Z)/18:1(11Z)/20:4(8Z,11Z,14Z,17Z)) (PMID 22347399); TG(20:4(5Z,8Z,11Z,14Z)/18:1(11Z)/20:5(5Z,8Z,11Z,14Z,17Z)) (PMID 22347399); TG(20:4(5Z,8Z,11Z,14Z)/18:1(11Z)/22:5(7Z,10Z,13Z,16Z,19Z)) (PMID 22347399); TG(20:4(5Z,8Z,11Z,14Z)/18:1(11Z)/22:6(4Z,7Z,10Z,13Z,16Z,19Z)) (PMID 22347399); TG(20:4(5Z,8Z,11Z,14Z)/18:1(11Z)/O-18:0) (PMID 22347399); TG(20:4(5Z,8Z,11Z,14Z)/18:1(9Z)/20:4(5Z,8Z,11Z,14Z)) (PMID 22347399); TG(20:4(5Z,8Z,11Z,14Z)/18:1(9Z)/22:2(13Z,16Z)) (PMID 22347399); TG(20:4(5Z,8Z,11Z,14Z)/18:1(9Z)/22:4(7Z,10Z,13Z,16Z)) (PMID 22347399); TG(20:4(5Z,8Z,11Z,14Z)/18:1(9Z)/22:5(4Z,7Z,10Z,13Z,16Z)) (PMID 22347399); TG(20:4(5Z,8Z,11Z,14Z)/18:1(9Z)/18:4(6Z,9Z,12Z,15Z)) (PMID 22347399); TG(20:4(5Z,8Z,11Z,14Z)/18:1(9Z)/20:4(8Z,11Z,14Z,17Z)) (PMID 22347399); TG(20:4(5Z,8Z,11Z,14Z)/18:1(9Z)/O-18:0) (PMID 22347399); TG(20:4(5Z,8Z,11Z,14Z)/20:1(11Z)/20:4(5Z,8Z,11Z,14Z)) (PMID 22347399); TG(20:4(5Z,8Z,11Z,14Z)/20:1(11Z)/22:2(13Z,16Z)) (PMID 22347399); TG(20:4(5Z,8Z,11Z,14Z)/20:1(11Z)/22:4(7Z,10Z,13Z,16Z)) (PMID 22347399); TG(20:4(5Z,8Z,11Z,14Z)/20:1(11Z)/22:5(4Z,7Z,10Z,13Z,16Z)) (PMID 22347399); TG(20:4(5Z,8Z,11Z,14Z)/20:1(11Z)/18:3(9Z,12Z,15Z)) (PMID 22347399); TG(20:4(5Z,8Z,11Z,14Z)/20:1(11Z)/18:4(6Z,9Z,12Z,15Z)) (PMID 22347399); TG(20:4(5Z,8Z,11Z,14Z)/20:1(11Z)/20:4(8Z,11Z,14Z,17Z)) (PMID 22347399); TG(20:4(5Z,8Z,11Z,14Z)/20:1(11Z)/20:5(5Z,8Z,11Z,14Z,17Z)) (PMID 22347399); TG(20:4(5Z,8Z,11Z,14Z)/20:1(11Z)/22:5(7Z,10Z,13Z,16Z,19Z)) (PMID 22347399); TG(20:4(5Z,8Z,11Z,14Z)/20:1(11Z)/22:6(4Z,7Z,10Z,13Z,16Z,19Z)) (PMID 22347399); TG(20:4(5Z,8Z,11Z,14Z)/20:1(11Z)/O-18:0) (PMID 22347399); TG(20:4(5Z,8Z,11Z,14Z)/20:3(5Z,8Z,11Z)/20:4(5Z,8Z,11Z,14Z)) (PMID 22347399); TG(20:4(5Z,8Z,11Z,14Z)/20:3(5Z,8Z,11Z)/22:2(13Z,16Z)) (PMID 22347399); TG(20:4(5Z,8Z,11Z,14Z)/20:3(5Z,8Z,11Z)/22:4(7Z,10Z,13Z,16Z)) (PMID 22347399); TG(20:4(5Z,8Z,11Z,14Z)/20:3(5Z,8Z,11Z)/22:5(4Z,7Z,10Z,13Z,16Z)) (PMID 22347399); TG(20:4(5Z,8Z,11Z,14Z)/20:3(5Z,8Z,11Z)/18:3(9Z,12Z,15Z)) (PMID 22347399); TG(20:4(5Z,8Z,11Z,14Z)/20:3(5Z,8Z,11Z)/18:4(6Z,9Z,12Z,15Z)) (PMID 22347399); TG(20:4(5Z,8Z,11Z,14Z)/20:3(5Z,8Z,11Z)/20:4(8Z,11Z,14Z,17Z)) (PMID 22347399); TG(20:4(5Z,8Z,11Z,14Z)/20:3(5Z,8Z,11Z)/20:5(5Z,8Z,11Z,14Z,17Z)) (PMID 22347399); TG(20:4(5Z,8Z,11Z,14Z)/20:3(5Z,8Z,11Z)/22:5(7Z,10Z,13Z,16Z,19Z)) (PMID 22347399); TG(20:4(5Z,8Z,11Z,14Z)/20:3(5Z,8Z,11Z)/22:6(4Z,7Z,10Z,13Z,16Z,19Z)) (PMID 22347399); TG(20:4(5Z,8Z,11Z,14Z)/20:3(5Z,8Z,11Z)/O-18:0) (PMID 22347399); TG(20:4(5Z,8Z,11Z,14Z)/22:1(13Z)/20:4(5Z,8Z,11Z,14Z)) (PMID 22347399); TG(20:4(5Z,8Z,11Z,14Z)/22:1(13Z)/22:2(13Z,16Z)) (PMID 22347399); TG(20:4(5Z,8Z,11Z,14Z)/22:1(13Z)/22:4(7Z,10Z,13Z,16Z)) (PMID 22347399); TG(20:4(5Z,8Z,11Z,14Z)/22:1(13Z)/22:5(4Z,7Z,10Z,13Z,16Z)) (PMID 22347399); TG(20:4(5Z,8Z,11Z,14Z)/22:1(13Z)/18:3(9Z,12Z,15Z)) (PMID 22347399); TG(20:4(5Z,8Z,11Z,14Z)/22:1(13Z)/18:4(6Z,9Z,12Z,15Z)) (PMID 22347399); TG(20:4(5Z,8Z,11Z,14Z)/22:1(13Z)/20:4(8Z,11Z,14Z,17Z)) (PMID 22347399); TG(20:4(5Z,8Z,11Z,14Z)/22:1(13Z)/20:5(5Z,8Z,11Z,14Z,17Z)) (PMID 22347399); TG(20:4(5Z,8Z,11Z,14Z)/22:1(13Z)/22:5(7Z,10Z,13Z,16Z,19Z)) (PMID 22347399); TG(20:4(5Z,8Z,11Z,14Z)/22:1(13Z)/22:6(4Z,7Z,10Z,13Z,16Z,19Z)) (PMID 22347399); TG(20:4(5Z,8Z,11Z,14Z)/22:1(13Z)/O-18:0) (PMID 22347399); TG(20:4(5Z,8Z,11Z,14Z)/24:1(15Z)/20:4(5Z,8Z,11Z,14Z)) (PMID 22347399); TG(20:4(5Z,8Z,11Z,14Z)/24:1(15Z)/22:2(13Z,16Z)) (PMID 22347399); TG(20:4(5Z,8Z,11Z,14Z)/24:1(15Z)/22:4(7Z,10Z,13Z,16Z)) (PMID 22347399); TG(20:4(5Z,8Z,11Z,14Z)/24:1(15Z)/22:5(4Z,7Z,10Z,13Z,16Z)) (PMID 22347399); TG(20:4(5Z,8Z,11Z,14Z)/24:1(15Z)/18:3(9Z,12Z,15Z)) (PMID 22347399); TG(20:4(5Z,8Z,11Z,14Z)/24:1(15Z)/18:4(6Z,9Z,12Z,15Z)) (PMID 22347399); TG(20:4(5Z,8Z,11Z,14Z)/24:1(15Z)/20:4(8Z,11Z,14Z,17Z)) (PMID 22347399); TG(20:4(5Z,8Z,11Z,14Z)/24:1(15Z)/20:5(5Z,8Z,11Z,14Z,17Z)) (PMID 22347399); TG(20:4(5Z,8Z,11Z,14Z)/24:1(15Z)/22:5(7Z,10Z,13Z,16Z,19Z)) (PMID 22347399); TG(20:4(5Z,8Z,11Z,14Z)/24:1(15Z)/22:6(4Z,7Z,10Z,13Z,16Z,19Z)) (PMID 22347399); TG(20:4(5Z,8Z,11Z,14Z)/24:1(15Z)/O-18:0) (PMID 22347399); TG(20:4(5Z,8Z,11Z,14Z)/18:2(9Z,12Z)/20:4(5Z,8Z,11Z,14Z)) (PMID 22347399); TG(20:4(5Z,8Z,11Z,14Z)/18:2(9Z,12Z)/22:2(13Z,16Z)) (PMID 22347399); TG(20:4(5Z,8Z,11Z,14Z)/18:2(9Z,12Z)/22:4(7Z,10Z,13Z,16Z)) (PMID 22347399); TG(20:4(5Z,8Z,11Z,14Z)/18:2(9Z,12Z)/22:5(4Z,7Z,10Z,13Z,16Z)) (PMID 22347399); TG(20:4(5Z,8Z,11Z,14Z)/18:2(9Z,12Z)/18:4(6Z,9Z,12Z,15Z)) (PMID 22347399); TG(20:4(5Z,8Z,11Z,14Z)/18:2(9Z,12Z)/20:4(8Z,11Z,14Z,17Z)) (PMID 22347399); TG(20:4(5Z,8Z,11Z,14Z)/18:2(9Z,12Z)/O-18:0) (PMID 22347399); TG(20:4(5Z,8Z,11Z,14Z)/18:3(6Z,9Z,12Z)/20:4(5Z,8Z,11Z,14Z)) (PMID 22347399); TG(20:4(5Z,8Z,11Z,14Z)/18:3(6Z,9Z,12Z)/22:2(13Z,16Z)) (PMID 22347399); TG(20:4(5Z,8Z,11Z,14Z)/18:3(6Z,9Z,12Z)/22:4(7Z,10Z,13Z,16Z)) (PMID 22347399); TG(20:4(5Z,8Z,11Z,14Z)/18:3(6Z,9Z,12Z)/22:5(4Z,7Z,10Z,13Z,16Z)) (PMID 22347399); TG(20:4(5Z,8Z,11Z,14Z)/18:3(6Z,9Z,12Z)/18:3(9Z,12Z,15Z)) (PMID 22347399); TG(20:4(5Z,8Z,11Z,14Z)/18:3(6Z,9Z,12Z)/18:4(6Z,9Z,12Z,15Z)) (PMID 22347399); TG(20:4(5Z,8Z,11Z,14Z)/18:3(6Z,9Z,12Z)/20:4(8Z,11Z,14Z,17Z)) (PMID 22347399); TG(20:4(5Z,8Z,11Z,14Z)/18:3(6Z,9Z,12Z)/20:5(5Z,8Z,11Z,14Z,17Z)) (PMID 22347399); TG(20:4(5Z,8Z,11Z,14Z)/18:3(6Z,9Z,12Z)/22:5(7Z,10Z,13Z,16Z,19Z)) (PMID 22347399); TG(20:4(5Z,8Z,11Z,14Z)/18:3(6Z,9Z,12Z)/22:6(4Z,7Z,10Z,13Z,16Z,19Z)) (PMID 22347399); TG(20:4(5Z,8Z,11Z,14Z)/18:3(6Z,9Z,12Z)/O-18:0) (PMID 22347399); TG(20:4(5Z,8Z,11Z,14Z)/20:2n6/20:4(5Z,8Z,11Z,14Z)) (PMID 22347399); TG(20:4(5Z,8Z,11Z,14Z)/20:2n6/22:2(13Z,16Z)) (PMID 22347399); TG(20:4(5Z,8Z,11Z,14Z)/20:2n6/22:4(7Z,10Z,13Z,16Z)) (PMID 22347399); TG(20:4(5Z,8Z,11Z,14Z)/20:2n6/22:5(4Z,7Z,10Z,13Z,16Z)) (PMID 22347399); TG(20:4(5Z,8Z,11Z,14Z)/20:2n6/18:3(9Z,12Z,15Z)) (PMID 22347399); TG(20:4(5Z,8Z,11Z,14Z)/20:2n6/18:4(6Z,9Z,12Z,15Z)) (PMID 22347399); TG(20:4(5Z,8Z,11Z,14Z)/20:2n6/20:4(8Z,11Z,14Z,17Z)) (PMID 22347399); TG(20:4(5Z,8Z,11Z,14Z)/20:2n6/20:5(5Z,8Z,11Z,14Z,17Z)) (PMID 22347399); TG(20:4(5Z,8Z,11Z,14Z)/20:2n6/22:5(7Z,10Z,13Z,16Z,19Z)) (PMID 22347399); TG(20:4(5Z,8Z,11Z,14Z)/20:2n6/22:6(4Z,7Z,10Z,13Z,16Z,19Z)) (PMID 22347399); TG(20:4(5Z,8Z,11Z,14Z)/20:2n6/O-18:0) (PMID 22347399); TG(20:4(5Z,8Z,11Z,14Z)/20:3n6/20:4(5Z,8Z,11Z,14Z)) (PMID 22347399); TG(20:4(5Z,8Z,11Z,14Z)/20:3n6/22:2(13Z,16Z)) (PMID 22347399); TG(20:4(5Z,8Z,11Z,14Z)/20:3n6/22:4(7Z,10Z,13Z,16Z)) (PMID 22347399); TG(20:4(5Z,8Z,11Z,14Z)/20:3n6/22:5(4Z,7Z,10Z,13Z,16Z)) (PMID 22347399); TG(20:4(5Z,8Z,11Z,14Z)/20:3n6/18:3(9Z,12Z,15Z)) (PMID 22347399); TG(20:4(5Z,8Z,11Z,14Z)/20:3n6/18:4(6Z,9Z,12Z,15Z)) (PMID 22347399); TG(20:4(5Z,8Z,11Z,14Z)/20:3n6/20:4(8Z,11Z,14Z,17Z)) (PMID 22347399); TG(20:4(5Z,8Z,11Z,14Z)/20:3n6/20:5(5Z,8Z,11Z,14Z,17Z)) (PMID 22347399); TG(20:4(5Z,8Z,11Z,14Z)/20:3n6/22:5(7Z,10Z,13Z,16Z,19Z)) (PMID 22347399); TG(20:4(5Z,8Z,11Z,14Z)/20:3n6/22:6(4Z,7Z,10Z,13Z,16Z,19Z)) (PMID 22347399); TG(20:4(5Z,8Z,11Z,14Z)/20:3n6/O-18:0) (PMID 22347399); TG(20:4(5Z,8Z,11Z,14Z)/20:4(5Z,8Z,11Z,14Z)/20:4(5Z,8Z,11Z,14Z)) (PMID 22347399); TG(20:4(5Z,8Z,11Z,14Z)/20:4(5Z,8Z,11Z,14Z)/22:2(13Z,16Z)) (PMID 22347399); TG(20:4(5Z,8Z,11Z,14Z)/20:4(5Z,8Z,11Z,14Z)/22:4(7Z,10Z,13Z,16Z)) (PMID 22347399); TG(20:4(5Z,8Z,11Z,14Z)/20:4(5Z,8Z,11Z,14Z)/22:5(4Z,7Z,10Z,13Z,16Z)) (PMID 22347399); TG(20:4(5Z,8Z,11Z,14Z)/20:4(5Z,8Z,11Z,14Z)/18:4(6Z,9Z,12Z,15Z)) (PMID 22347399); TG(20:4(5Z,8Z,11Z,14Z)/20:4(5Z,8Z,11Z,14Z)/20:4(8Z,11Z,14Z,17Z)) (PMID 22347399); TG(20:4(5Z,8Z,11Z,14Z)/20:4(5Z,8Z,11Z,14Z)/20:5(5Z,8Z,11Z,14Z,17Z)) (PMID 22347399); TG(20:4(5Z,8Z,11Z,14Z)/20:4(5Z,8Z,11Z,14Z)/22:5(7Z,10Z,13Z,16Z,19Z)) (PMID 22347399); TG(20:4(5Z,8Z,11Z,14Z)/20:4(5Z,8Z,11Z,14Z)/O-18:0) (PMID 22347399); TG(20:4(5Z,8Z,11Z,14Z)/22:2(13Z,16Z)/20:4(5Z,8Z,11Z,14Z)) (PMID 22347399); TG(20:4(5Z,8Z,11Z,14Z)/22:2(13Z,16Z)/22:2(13Z,16Z)) (PMID 22347399)